One subsystem of ModelinRefCondition_gdp_c (bgoli/cbmpy-dev), a genome-scale metabolic model of an organism or community that the file does not name: 3 reactions.
The model file names no subsystems; reactions are grouped by the subsystem or pathway that their identifiers have in BiGG, VMH, KEGG or MetaCyc, so a group may be only a fragment of its pathway.

1. acid phosphatase (FMN), EC 3.1.3.102, 3.1.3.2
   H2O + FMN -> Phosphate + Riboflavin  (cytosol)

2. GTP cyclohydrolase II
   3 H2O + GTP -> 2 H+ + Diphosphate + Formate + 2,5-Diamino-6-hydroxy-4-(5'-phosphoribosylamino)-pyrimidine  (cytosol)

3. diaminohydroxyphosphoribosylaminopyrimidine deaminase
   H+ + H2O + 2,5-Diamino-6-hydroxy-4-(5'-phosphoribosylamino)-pyrimidine -> Ammonium + 5-Amino-6-(5'-phosphoribosylamino)uracil  (cytosol)

Subsystem: Riboflavin metabolism